Lactobacillus johnsonii strain 117k (Tjmoutinho/Lactobacillus): Porphyrin and chlorophyll metabolism
Organism: Lactobacillus johnsonii
15 reactions and 2 genes.
The model file names no subsystems; reactions are grouped by the subsystem or pathway that their identifiers have in BiGG, VMH, KEGG or MetaCyc, so a group may be only a fragment of its pathway.

1. L-Glutamate:tRNA(Glu) ligase (AMP-forming), EC 6.1.1.17, 6.1.1.24
   ATP + L-Glutamate + tRNA-Glu → PPi + AMP + H+ + L-Glutamyl-tRNA-Glu  (cytosol)
   Genes: 33959_._333_._peg_._1229

2. Fe(II):oxygen oxidoreductase, EC 1.16.3.1
   2 H2O + 4 fe3 → O2 + 4 H+ + 4 Fe2+  (cytosol)

3. S-Adenosyl-L-methionine:uroporphyrin-III C-methyltransferase, EC 4.99.1.4
   Sirohydrochlorin + Fe2+ → 2 H+ + Siroheme  (cytosol)

4. protoheme ferro-lyase (protoporphyrin-forming), EC 4.99.1.1
   Heme + 2 H+ → Protoporphyrin + Fe2+  (cytosol)

5. Protoporphyrinogen-IX:oxygen oxidoreductase, EC 1.3.3.4
   6 H2O + 2 Protoporphyrin → 3 O2 + 2 ProtoporphyrinogenIX  (cytosol)

6. Coproporphyrinogen:oxygen oxidoreductase(decarboxylating), EC 1.3.3.3
   2 H2O + 2 CO2 + ProtoporphyrinogenIX → O2 + 2 H+ + CoproporphyrinogenIII  (cytosol)

7. Uroporphyrinogen-III carboxy-lyase, EC 4.1.1.37
   4 CO2 + CoproporphyrinogenIII → 4 H+ + UroporphyrinogenIII  (cytosol)

8. S-Adenosyl-L-methionine:uroporphyrin-III C-methyltransferase, EC 2.1.1.107
   2 S-Adenosyl-L-methionine + UroporphyrinogenIII → 2 S-Adenosyl-homocysteine + H+ + Precorrin 2  (cytosol)

9. S-Adenosyl-L-methionine:uroporphyrin-III C-methyltransferase, EC 1.3.1.76
   NAD + Precorrin 2 → NADH + 2 H+ + Sirohydrochlorin  (cytosol)

10. Nicotinate-nucleotide:dimethylbenzimidazole phospho-D-ribosyltransferase, EC 2.4.2.21
   Nicotinate ribonucleotide + Dimethylbenzimidazole → H+ + Niacin + alpha-Ribazole 5'-phosphate  (cytosol)

11. alpha-ribazole 5-phosphate phosphatase, EC 3.1.3.73
   H2O + alpha-Ribazole 5'-phosphate → Phosphate + alpha-Ribazole  (cytosol)
   Genes: 33959_._333_._peg_._1880

12. Adenosylcobalamin 5'-phosphate synthase, EC 2.7.8.26
   alpha-Ribazole + Adenosylcobinamide-GDP → H+ + GMP + Calomide  (cytosol)

13. ATP:cobinamide Cobeta-adenosyltransferase, EC 2.5.1.17
   ATP + H+ + Cobinamide → Triphosphate + Adenosyl cobinamide  (cytosol)

14. Adenosyl cobinamide kinase, EC 2.7.1.156
   ATP + Adenosyl cobinamide → ADP + H+ + Adenosyl cobinamide phosphate  (cytosol)

15. Adenosyl cobinamide phosphate guanyltransferase, EC 2.7.7.62
   GTP + Adenosyl cobinamide phosphate → PPi + H+ + Adenosylcobinamide-GDP  (cytosol)